One subsystem of AGORA2 Enterococcus faecalis T12, a genome-scale metabolic model of Enterococcus faecalis T12, version 2.01: 11 reactions and 1 gene.

reaction | equation | compartment | EC | gene rule | PMID
Cobinamide adenyltransferase | ATP + Cobinamide + H+ <=> Adenosyl cobinamide + triphosphate(5-) | cytosol | 2.5.1.17 | - | -
Adenosyl cobinamide kinase | Adenosyl cobinamide + ATP => Adenosyl cobinamide phosphate + ADP + H+ | cytosol | 2.7.1.156 | - | -
Adenosyl cobinamide phosphate guanyltransferase | Adenosyl cobinamide phosphate + GTP + H+ => Adenosine-GDP-cobinamide + Diphosphate | cytosol | 2.7.1.156 | - | -
Adenosylcobalamin 5-phosphate synthase | Adenosine-GDP-cobinamide + N1-(alpha-D-ribosyl)-5,6-dimethylbenzimidazole => Adenosylcobalamin + GMP + H+ | cytosol | 3.1.3.73 | - | -
Oxygen Independent coproporphyrinogen-III oxidase | 2 S-Adenosyl-L-methionine + Coproporphyrinogen III => 2 CO2 + 2 5-Deoxyadenosine + 2 L-methionine + Protoporphyrinogen IX | cytosol | 1.3.99.22 | - | -
protoporphyrinogen oxidase (anaerobic) | 3 Fumarate + Protoporphyrinogen IX => Protoporphyrin + 3 Succinate | cytosol | 1.3.3.4 | - | -
cob(I)yrinic acid a,c-diamide adenosyltransferase | ATP + Cob(I)yrinate a,c diamide + H+ => Adenosyl cobyrinate diamide + triphosphate(5-) | cytosol | 2.5.1.17 | 1169287.3.1490_31.peg | -
alpha-ribazole 5-phosphate phosphatase | N1-(5-Phospho-alpha-D-ribosyl)-5,6-dimethylbenzimidazole + H2O => phosphate + N1-(alpha-D-ribosyl)-5,6-dimethylbenzimidazole | cytosol | 3.1.3.- | - | -
uroporphyrinogen methyltransferase | 2 S-Adenosyl-L-methionine + Uroporphyrinogen III => 2 S-Adenosyl-L-homocysteine + dihydrosirohydrochlorin + H+ | cytosol | 2.1.1.107 | - | -
sirohydrochlorin dehydrogenase (NAD) | dihydrosirohydrochlorin + NAD+ => H+ + NADH + sirohydrochlorin | cytosol | 1.3.1.76, 2.1.1.107 | - | -
sirohydrochlorin ferrochelatase | Fe2+ + sirohydrochlorin => 3 H+ + Siroheme | cytosol | 2.1.1.107, 1.3.1.76, 4.99.1.4 | - | -

Subsystem: Vitamin B12 metabolism